CoA synthesis in Homo sapiens
Subsystem of blankName (saracardoso/Metabolic_Models), a genome-scale metabolic model of Homo sapiens. It holds 3 reactions and 1 gene.

1. Pyrophasphatase (Dephospho Coenzyme A, Extracellular)
   H2O + dephospho-CoA -> AMP + 2 H+ + phosphopantetheine  (extracellular)
   MetaNetX MNXR97763 Closed in the default model.

2. Phosphatase, Extracellular
   H2O + phosphopantetheine -> Pi + pantetheine  (extracellular)
   MetaNetX MNXR102343 Closed in the default model.

3. Phosphopantothenate-Cysteine Ligase, EC 3.1.3.4
   ATP + cysteine + D-4-phosphopantothenate -> (R)-4-phosphopantothenoyl-cysteine + AMP + H+ + PPi  (cytosol)
   Genes: PPCS
   MetaNetX MNXR103120